Pathway: Citrate cycle (TCA cycle) - Staphylococcus pseudintermedius ED99
KEGG pathway sdt00020
Organism: Staphylococcus pseudintermedius ED99 (Prokaryotes > Bacteria > Bacilli > Staphylococcus)
Derived from the reference map by orthology, which does not show that the pathway is active here.
Class: Metabolism > Carbohydrate metabolism

[Citrate cycle (TCA cycle, Krebs cycle) (module M00009, complete in this genome)]
Step 1: Acetyl-CoA + Oxaloacetate <=> Citrate. Citrate + CoA <=> Acetyl-CoA + H2O + Oxaloacetate (R00351, EC 2.3.3.1, 2.3.3.5). Catalysed by citrate synthase: gltA (SPSE_1105).
Step 2: Citrate <=> Isocitrate. Citrate <=> cis-Aconitate + H2O (R01325, EC 4.2.1.3). Catalysed by aconitate hydratase: acnA (SPSE_1422). Then: Isocitrate <=> cis-Aconitate + H2O (R01900, EC 4.2.1.3). Catalysed by aconitate hydratase: acnA. Alternatively: Citrate <=> Isocitrate (R01324, EC 4.2.1.3). Catalysed by aconitate hydratase: acnA.
Step 3: Isocitrate => 2-Oxoglutarate. Isocitrate + NADP+ <=> Oxalosuccinate + NADPH + H+ (R01899, EC 1.1.1.42). Catalysed by isocitrate dehydrogenase: icd (SPSE_1106). Then: Oxalosuccinate <=> 2-Oxoglutarate + CO2 (R00268, EC 1.1.1.42). Catalysed by isocitrate dehydrogenase: icd. Alternatively: Isocitrate + NADP+ <=> 2-Oxoglutarate + CO2 + NADPH + H+ (R00267, EC 1.1.1.42). Catalysed by isocitrate dehydrogenase: icd.
Step 4: 2-Oxoglutarate + Enzyme N6-(lipoyl)lysine => [Dihydrolipoyllysine-residue succinyltransferase] S-succinyldihydrolipoyllysine. 2-Oxoglutarate + Thiamin diphosphate <=> 3-Carboxy-1-hydroxypropyl-ThPP + CO2 (R00621, EC 1.2.4.2). Catalysed by 2-oxoglutarate dehydrogenase E1 component: sucA (SPSE_1372). Then: 3-Carboxy-1-hydroxypropyl-ThPP + Enzyme N6-(lipoyl)lysine <=> [Dihydrolipoyllysine-residue succinyltransferase] S-succinyldihydrolipoyllysine + Thiamin diphosphate (R03316, EC 1.2.4.2). Catalysed by 2-oxoglutarate dehydrogenase E1 component: sucA. Alternatively: 2-Oxoglutarate + Enzyme N6-(lipoyl)lysine <=> [Dihydrolipoyllysine-residue succinyltransferase] S-succinyldihydrolipoyllysine + CO2 (R01700, EC 1.2.4.2). Catalysed by 2-oxoglutarate dehydrogenase E1 component: sucA.
Step 5: [Dihydrolipoyllysine-residue succinyltransferase] S-succinyldihydrolipoyllysine <=> Succinyl-CoA + Enzyme N6-(dihydrolipoyl)lysine. Succinyl-CoA + Enzyme N6-(dihydrolipoyl)lysine <=> CoA + [Dihydrolipoyllysine-residue succinyltransferase] S-succinyldihydrolipoyllysine (R02570, EC 2.3.1.61). Catalysed by 2-oxoglutarate dehydrogenase E2 component (dihydrolipoamide succinyltransferase): sucB (SPSE_1373).
Step 6: Enzyme N6-(dihydrolipoyl)lysine <=> Enzyme N6-(lipoyl)lysine. Enzyme N6-(dihydrolipoyl)lysine + NAD+ <=> Enzyme N6-(lipoyl)lysine + NADH + H+ (R07618, EC 1.8.1.4). Catalysed by dihydrolipoyl dehydrogenase: pdhD (SPSE_1695), SPSE_1282.
- Alternative to steps 4-5: 2-Oxoglutarate <=> Succinyl-CoA. 2 Reduced ferredoxin + Succinyl-CoA + CO2 + 2 H+ <=> 2 Oxidized ferredoxin + 2-Oxoglutarate + CoA (R01197, EC 1.2.7.11, 1.2.7.3). Catalysed by 2-oxoglutarate/2-oxoacid ferredoxin oxidoreductase subunit alpha: SPSE_1485; 2-oxoglutarate/2-oxoacid ferredoxin oxidoreductase subunit beta: SPSE_1484.
Step 7: Succinyl-CoA <=> Succinate. ATP + Succinate + CoA <=> ADP + Orthophosphate + Succinyl-CoA (R00405, EC 6.2.1.5). Catalysed by succinyl-CoA synthetase alpha subunit: sucD (SPSE_1534); succinyl-CoA synthetase beta subunit: sucC (SPSE_1535).
Step 8: Succinate <=> Fumarate. Quinone + Succinate <=> Hydroquinone + Fumarate (R02164, EC 1.3.5.1). Catalysed by succinate dehydrogenase flavoprotein subunit: sdhA (SPSE_1649); succinate dehydrogenase iron-sulfur subunit: sdhB (SPSE_1648); succinate dehydrogenase cytochrome b subunit: sdhC (SPSE_1650).
Step 9: Fumarate <=> (S)-Malate. (S)-Malate <=> Fumarate + H2O (R01082, EC 4.2.1.2). Catalysed by fumarate hydratase, class II: fumC (SPSE_0948).
Step 10: (S)-Malate => Oxaloacetate. (S)-Malate + NAD+ <=> Oxaloacetate + NADH + H+ (R00342, EC 1.1.1.37). Catalysed by malate dehydrogenase: mdh (SPSE_2052). Alternatively: (S)-Malate + Quinone <=> Oxaloacetate + Hydroquinone (R00361, EC 1.1.5.4). Catalysed by malate dehydrogenase (quinone): mqo2 (SPSE_0163), mqo1 (SPSE_0445).

[Pyruvate oxidation, pyruvate => acetyl-CoA (module M00307, complete in this genome)]
Step 1: Pyruvate + Thiamin diphosphate => 2-(alpha-Hydroxyethyl)thiamine diphosphate. Pyruvate + Thiamin diphosphate <=> 2-(alpha-Hydroxyethyl)thiamine diphosphate + CO2 (R00014, EC 1.2.4.1). Catalysed by pyruvate dehydrogenase E1 component subunit alpha: pdhA (SPSE_1698); pyruvate dehydrogenase E1 component subunit beta: pdhB (SPSE_1697).
Step 2: 2-(alpha-Hydroxyethyl)thiamine diphosphate + Enzyme N6-(lipoyl)lysine <=> [Dihydrolipoyllysine-residue acetyltransferase] S-acetyldihydrolipoyllysine + Thiamin diphosphate (R03270, EC 1.2.4.1). Catalysed by pyruvate dehydrogenase E1 component subunit alpha: pdhA; pyruvate dehydrogenase E1 component subunit beta: pdhB.
Step 3: [Dihydrolipoyllysine-residue acetyltransferase] S-acetyldihydrolipoyllysine <=> Acetyl-CoA + Enzyme N6-(dihydrolipoyl)lysine. Acetyl-CoA + Enzyme N6-(dihydrolipoyl)lysine <=> CoA + [Dihydrolipoyllysine-residue acetyltransferase] S-acetyldihydrolipoyllysine (R02569, EC 2.3.1.12). Catalysed by pyruvate dehydrogenase E2 component (dihydrolipoyllysine-residue acetyltransferase): pdhC (SPSE_1696).
- Alternative to steps 1-3: Pyruvate => Acetyl-CoA. Pyruvate + CoA + NAD+ <=> Acetyl-CoA + CO2 + NADH + H+ (R00209, EC 1.2.1.104). Catalysed by pyruvate dehydrogenase E1 component subunit alpha: pdhA; pyruvate dehydrogenase E1 component subunit beta: pdhB; dihydrolipoyl dehydrogenase: pdhD, SPSE_1282; pyruvate dehydrogenase E2 component (dihydrolipoyllysine-residue acetyltransferase): pdhC. Alternatively: 2 Reduced ferredoxin + Acetyl-CoA + CO2 + 2 H+ <=> 2 Oxidized ferredoxin + Pyruvate + CoA (R01196, EC 1.2.7.11). Catalysed by 2-oxoglutarate/2-oxoacid ferredoxin oxidoreductase subunit alpha: SPSE_1485; 2-oxoglutarate/2-oxoacid ferredoxin oxidoreductase subunit beta: SPSE_1484.
Step 4: Enzyme N6-(dihydrolipoyl)lysine <=> Enzyme N6-(lipoyl)lysine. Reaction R07618 (pdhD, SPSE_1282), as in step 6 of module M00009.

[Further reactions]
- Oxaloacetate => Phosphoenolpyruvate. ATP + Oxaloacetate <=> ADP + Phosphoenolpyruvate + CO2 (R00341, EC 4.1.1.49). Catalysed by phosphoenolpyruvate carboxykinase (ATP): pckA (SPSE_1006).
- Pyruvate => Oxaloacetate. ATP + Pyruvate + HCO3- <=> ADP + Orthophosphate + Oxaloacetate (R00344, EC 6.4.1.1). Catalysed by pyruvate carboxylase: pyc (SPSE_1675).

[Modules complete in this genome]
- Citrate cycle, first carbon oxidation, oxaloacetate => 2-oxoglutarate (M00010)
- Citrate cycle, second carbon oxidation, 2-oxoglutarate => oxaloacetate (M00011)
- Gluconeogenesis, oxaloacetate => fructose-6P (M00003)
- Citrate cycle (TCA cycle, Krebs cycle) (M00009)
- Pyruvate oxidation, pyruvate => acetyl-CoA (M00307)
